EColiCore2 (ECC2) (klamt-lab/CommModelPy): Exchange and demand reactions
Organism: an organism or community that the file does not name
488 reactions.

Boundary reactions, internal_Species, leaves the system: p-Cresol; 5#-deoxyribose; S-Adenosyl-4-methylthio-2-oxobutanoate; (2R,4S)-2-methyl-2,3,3,4-tetrahydroxytetrahydrofuran; p-Cresol; 5#-deoxyribose; S-Adenosyl-4-methylthio-2-oxobutanoate; (2R,4S)-2-methyl-2,3,3,4-tetrahydroxytetrahydrofuran.

Boundary reactions, internal_Species, closed by default: Acetate; Calcium; Chloride; CO2; Co2+; Cu2+; Ethanol; Fe2+; Fe3+; Formate; D-Glucose; Glycerol; H+; H2; H2O; potassium; D-Lactate; Methanol; magnesium; Mn2+; Molybdate; Ammonium; nickel; O2; Phosphate; Sulfate; Succinate; Zinc; Acetate; Calcium; Chloride; CO2; Co2+; Cu2+; Ethanol; Fe2+; Fe3+; Formate; D-Glucose; Glycerol; H+; H2; H2O; potassium; D-Lactate; Methanol; magnesium; Mn2+; Molybdate; Ammonium; nickel; O2; Phosphate; Sulfate; Succinate; Zinc.

Boundary reactions, exchg, enters the system: fe2_exchg; nh4_exchg; cu2_exchg; glc__D_exchg; o2_exchg; pi_exchg; so4_exchg.

Boundary reactions, exchg, both ways: h_exchg; h2o_exchg.

Boundary reactions, exchg, leaves the system: co2_exchg; meoh_exchg; ac_exchg; etoh_exchg; succ_exchg; lac__D_exchg; for_exchg; community_biomass.

Boundary reactions, exchg, closed by default: ala__D_exchg; ca2_exchg; cl_exchg; cobalt2_exchg; fe3_exchg; glyc_exchg; h2_exchg; k_exchg; kdo2lipid4_exchg; mg2_exchg; mn2_exchg; mobd_exchg; murein5p5p_exchg; murein5px4p_exchg; na1_exchg; ni2_exchg; pe160_exchg; pe161_exchg; pro__L_exchg; zn2_exchg; 10fthf_exchg; 13dpg_exchg; 1hdec9eg3p_exchg; 1hdecg3p_exchg; 1pyr5c_exchg; 23dhdp_exchg; 23dhmb_exchg; 23dhmp_exchg; 25aics_exchg; 25drapp_exchg; 26dap__LL_exchg; 26dap__M_exchg; 2ahbut_exchg; 2cpr5p_exchg; 2dda7p_exchg; 2ddg6p_exchg; 2dhp_exchg; 2dmmq8_exchg; 2dmmql8_exchg; 2dr1p_exchg; 2fe1s_exchg; 2fe2s_exchg; 2h3oppan_exchg; 2ippm_exchg; 2mahmp_exchg; 2me4p_exchg; 2mecdp_exchg; 2obut_exchg; 2ohph_exchg; 2oph_exchg; 2p4c2me_exchg; 2pg_exchg; 34hpp_exchg; 3c2hmp_exchg; 3c3hmp_exchg; 3c4mop_exchg; 3dhq_exchg; 3dhsk_exchg; 3hbcoa_exchg; 3hdcoa_exchg; 3hddcoa_exchg; 3hhcoa_exchg; 3hhdcoa_exchg; 3hmrsACP_exchg; 3hocoa_exchg; 3htdcoa_exchg; 3ig3p_exchg; 3mob_exchg; 3mop_exchg; 3odcoa_exchg; 3oddcoa_exchg; 3ohcoa_exchg; 3ohdcoa_exchg; 3omrsACP_exchg; 3oocoa_exchg; 3ophb_exchg; 3otdcoa_exchg; 3pg_exchg; 3php_exchg; 3psme_exchg; 4abz_exchg; 4adcho_exchg; 4ampm_exchg; 4c2me_exchg; 4crsol_exchg; 4fe4s_exchg; 4hbz_exchg; 4mop_exchg; 4mpetz_exchg; 4pasp_exchg; 4per_exchg; 4ppan_exchg; 4ppcys_exchg; 4r5au_exchg; 5aizc_exchg; 5aop_exchg; 5aprbu_exchg; 5apru_exchg; 5caiz_exchg; 5drib_exchg; 5mthf_exchg; 6hmhpt_exchg; 6hmhptpp_exchg; 6pgc_exchg; 6pgl_exchg; 8aonn_exchg; ACP_exchg; aacoa_exchg; acald_exchg; accoa_exchg; acg5p_exchg; acg5sa_exchg; acgam1p_exchg; acglu_exchg; acon__C_exchg; acorn_exchg; acser_exchg; actp_exchg; ade_exchg; adn_exchg; adp_exchg; ahcys_exchg; ahdt_exchg; aicar_exchg; air_exchg; akg_exchg; ala__B_exchg; ala__L_exchg; alaala_exchg; alac__S_exchg; amet_exchg; amob_exchg; amp_exchg; anth_exchg; aps_exchg; ara5p_exchg; arg__L_exchg; argsuc_exchg; asn__L_exchg; asp__L_exchg; aspsa_exchg; atp_exchg; b2coa_exchg; bmoco_exchg; bmoco1gdp_exchg; bmocogdp_exchg; btcoa_exchg; btn_exchg; cbasp_exchg; cbp_exchg.

Boundary reactions, exchg, closed by default: cdp_exchg; cdpdhdec9eg_exchg; cdpdhdecg_exchg; chor_exchg; cit_exchg; citr__L_exchg; ckdo_exchg; cmp_exchg; coa_exchg; cpmp_exchg; cpppg3_exchg; ctp_exchg; cys__L_exchg; cyst__L_exchg; dad__2_exchg; dad__5_exchg; dadp_exchg; damp_exchg; dann_exchg; datp_exchg; db4p_exchg; dc2coa_exchg; dcacoa_exchg; dcamp_exchg; dctp_exchg; dd2coa_exchg; ddca_exchg; ddcaACP_exchg; ddcacoa_exchg; dgtp_exchg; dha_exchg; dhap_exchg; dhf_exchg; dhgly_exchg; dhnpt_exchg; dhor__S_exchg; dhpmp_exchg; dhpt_exchg; dhptd_exchg; dmlz_exchg; dmpp_exchg; dnad_exchg; dpcoa_exchg; dscl_exchg; dtbt_exchg; dtdp_exchg; dtmp_exchg; dttp_exchg; dump_exchg; duri_exchg; dxyl5p_exchg; e4p_exchg; egmeACP_exchg; eig3p_exchg; epmeACP_exchg; f6p_exchg; fad_exchg; fadh2_exchg; fdp_exchg; fgam_exchg; flxr_exchg; flxso_exchg; fmn_exchg; fpram_exchg; fprica_exchg; frdp_exchg; fum_exchg; g3p_exchg; g6p_exchg; gam1p_exchg; gam6p_exchg; gar_exchg; gcald_exchg; gdp_exchg; gln__L_exchg; glu__D_exchg; glu__L_exchg; glu1sa_exchg; glu5p_exchg; glu5sa_exchg; glutrna_exchg; glx_exchg; gly_exchg; glyc__R_exchg; glyc3p_exchg; glyclt_exchg; gmeACP_exchg; gmp_exchg; grdp_exchg; grxox_exchg; grxrd_exchg; gthox_exchg; gthrd_exchg; gtp_exchg; h2mb4p_exchg; h2s_exchg; hco3_exchg; hcys__L_exchg; hdca_exchg; hdcap_exchg; hdcea_exchg; hdceap_exchg; hdcoa_exchg; hdd2coa_exchg; hdeACP_exchg; hgmeACP_exchg; his__L_exchg; hisp_exchg; histd_exchg; hmbil_exchg; hom__L_exchg; hpmeACP_exchg; hx2coa_exchg; hxcoa_exchg; iasp_exchg; icit_exchg; ile__L_exchg; imacp_exchg; imp_exchg; indole_exchg; ipdp_exchg; iscs_exchg; iscssh_exchg; iscu_exchg; iscu__2fe2s_exchg; iscu__2fe2s2_exchg; iscu__4fe4s_exchg; kdo_exchg; kdo8p_exchg; kdolipid4_exchg; leu__L_exchg; lipidA_exchg; lipidAds_exchg; lipidX_exchg; lys__L_exchg; mal__L_exchg; malACP_exchg; malcoa_exchg; malcoame_exchg; mdhdhf_exchg; met__L_exchg; methf_exchg; mlthf_exchg; moadamp_exchg; moadcoo_exchg; moadcosh_exchg; moco_exchg; mpt_exchg; mptamp_exchg; mql8_exchg.

Boundary reactions, exchg, closed by default: mqn8_exchg; mthgxl_exchg; mththf_exchg; nad_exchg; nadh_exchg; nadp_exchg; nadph_exchg; nicrnt_exchg; oaa_exchg; oc2coa_exchg; occoa_exchg; octdp_exchg; ogmeACP_exchg; ohpb_exchg; opmeACP_exchg; orn_exchg; orot_exchg; orot5p_exchg; pa160_exchg; pa161_exchg; palmACP_exchg; pan4p_exchg; pant__R_exchg; pap_exchg; paps_exchg; pdx5p_exchg; pep_exchg; phe__L_exchg; pheme_exchg; phom_exchg; phpyr_exchg; phthr_exchg; pimACP_exchg; pmeACP_exchg; pmtcoa_exchg; pnto__R_exchg; ppbng_exchg; pphn_exchg; ppi_exchg; ppp9_exchg; pppg9_exchg; pram_exchg; pran_exchg; prbamp_exchg; prbatp_exchg; prfp_exchg; prlp_exchg; prpp_exchg; ps160_exchg; ps161_exchg; pser__L_exchg; pydx5p_exchg; pyr_exchg; q8_exchg; q8h2_exchg; quln_exchg; r1p_exchg; r5p_exchg; rhcys_exchg; ribflv_exchg; ru5p__D_exchg; s7p_exchg; scl_exchg; ser__L_exchg; sheme_exchg; skm_exchg; skm5p_exchg; sl26da_exchg; sl2a6o_exchg; so3_exchg; succoa_exchg; suchms_exchg; td2coa_exchg; tdcoa_exchg; thdp_exchg; thf_exchg; thmmp_exchg; thmpp_exchg; thr__L_exchg; trnaglu_exchg; trp__L_exchg; tyr__L_exchg; u23ga_exchg; u3aga_exchg; u3hga_exchg; uaagmda_exchg; uaccg_exchg; uacgam_exchg; uagmda_exchg; uama_exchg; uamag_exchg; uamr_exchg; udcpdp_exchg; udcpp_exchg; udp_exchg; ugmd_exchg; ugmda_exchg; ump_exchg; uppg3_exchg; ura_exchg; uri_exchg; utp_exchg; val__L_exchg; xmp_exchg; xu5p__D_exchg; glxBIO_exchg; forBIO_exchg.